S3_Dataset (fcentler/microbialSim): Other
Organism: an organism or community that the file does not name
26 reactions and 24 genes.

- adenosyl-cobyric acid + 1-Aminopropan-2-ol + ATP <-> Adenosyl cobinamide + ADP + H+ + Phosphate in the cytoplasm. adenosylcobinamide-phosphate synthase (EC 6.3.1.10), encoded by Mhun_2321.
- 2-(alpha-Hydroxyethyl)thiamine diphosphate; + Pyruvate <-> (S)-2-Acetolactate + Thiamine diphosphate in the cytoplasm. 2-Acetolactate pyruvate-lyase (carboxylating) (EC 2.2.1.6), encoded by Mhun_1242.
- (S)-2-Acetolactate + H+ <-> (R)-Acetoin + CO2 in the cytoplasm. acetolactate decarboxylase (EC 4.1.1.5), encoded by Mhun_155.
- L-Aspartate + ATP + tRNA(Asn) <-> AMP + aspartate-tRNA(asn) + Diphosphate in the cytoplasm. nondiscriminating aspartyl-tRNA synthetase (EC 6.1.1.23), encoded by Mhun_2446.
- aspartate-tRNA(asn) + ATP + L-Glutamine + H2O -> ADP + asparagine-tRNA(asn) + L-Glutamate + 2 H+ + Phosphate in the cytoplasm. Asparaginyl-tRNA synthetase (from asntrna(asp)) (EC 6.3.5.6), encoded by Mhun_114 and Mhun_113 and Mhun_112.
- 2-Oxoglutarate + N-Succinyl-LL-2,6-diaminoheptanedioate <-> L-Glutamate + N-Succinyl-2-L-amino-6-oxoheptanedioate in the cytoplasm. succinyldiaminopimelate transaminase (EC 2.6.1.17), encoded by Mhun_2526.
- L-Aspartate + NADP+ <-> H+ + Iminoaspartate + NADPH in the cytoplasm. L-aspartate:NAD+ oxidoreductase (deaminating) (EC 1.4.1.21), encoded by Mhun_2354.
- ATP + H2O -> ADP + H+ + Phosphate in the cytoplasm. ATP maintenance requirement (EC 3.6.1.3, 3.6.1.5, 3.6.1.8, 3.6.1.15), encoded by Mhun_2869.
- 2 Hydrogen peroxide -> 2 H2O + O2 in the cytoplasm. catalase (EC 1.11.1.6), encoded by Mhun_2433.
- N-Acetylneuraminate + CTP <-> CMP-N-acetylneuraminate + H+ + Diphosphate in the cytoplasm. CMP sialic acid synthase (EC 2.7.7.43), encoded by Mhun_394.
- 2 coenzyme ferredoxin 420-2 (reduced) + O2 -> 2 coenzyme ferredoxin 420-2 (oxidized) + 2 H2O + 2 H+ in the cytoplasm. F420H2 oxidase, encoded by Mhun_795.
- Dihydrolipolprotein + NAD+ <-> H+ + Lipoylprotein + NADH in the cytoplasm. dihydrolipoylprotein:NAD+ oxidoreductase (EC 1.8.1.4), encoded by Mhun_2635.
- CO2 + H2O <-> H+ + Bicarbonate in the cytoplasm. HCO3 equilibration reaction (EC 4.2.1.1), encoded by Mhun_1824.
- Carbon monoxide + H2 <-> Hydrogen sulfide + Bicarbonate in the extracellular. HCO3 equilibration reaction (EC 4.2.1.1), encoded by Mhun_1281.
- L-Homocysteine + 5-Methyltetrahydropteroyltri-L-glutamate <-> Tetrahydropteroyltri-L-glutamate + L-Methionine in the cytoplasm. 5-methyltetrahydropteroyltriglutamate-homocysteine S-methyltransferase (EC 2.1.1.14), encoded by Mhun_2447.
- S-Adenosyl-L-homocysteine + H+ + 5-Methyltetrahydropteroyltri-L-glutamate <-> S-Adenosyl-L-methionine + Tetrahydropteroyltri-L-glutamate in the cytoplasm. 5-Methyltetrahydropteroyltri-L-glutamate:SAM methyltransferrase (EC 2.1.1.-), encoded by Mhun_2447.
- D-Glucose 6-phosphate -> 1D-myo-Inositol 3-phosphate in the cytoplasm. 1D-myo-inositol-3-phosphate lyase (isomerizing) (EC 5.5.1.4), no gene assigned.
- H2O + NMN <-> Phosphate + N-Ribosylnicotinamide in the cytoplasm. Nicotinamide ribonucleotide phosphohydrolase (EC 3.1.3.5), encoded by Mhun_57.
- H+ + Oxalate <-> CO2 + Formate in the cytoplasm. oxalate decarboxylase (EC 4.1.1.2), no gene assigned.
- ATP + Diphosphate <-> ADP + Inorganic triphosphate in the cytoplasm. polyphosphate kinase (EC 2.7.4.1), encoded by Mhun_889.
- H2O + 5-Phospho-alpha-D-ribose 1-diphosphate -> H+ + Phosphate + D-Ribose 1,5-bisphosphate in the cytoplasm. phosphoribosylpyrophosphate phosphatase (EC 3.6.1), encoded by Mhun_1935.
- D-Ribose 1,5-bisphosphate <-> D-Ribulose 1,5-bisphosphate in the cytoplasm. ribose 1,5-bisphosphate isomerase (EC 5.3.1.29), encoded by Mhun_1935.
- 5-Carboxyamino-1-(5-phospho-D-ribosyl)imidazole <-> 5-amino-1-(5-phospho-D-ribosyl)imidazole-4-carboxylate in the cytoplasm. 5-carboxyamino-1-(5-phospho-D-ribosyl)imidazole carboxymutase (EC 5.4.99.18), encoded by Mhun_2474.
- 2 H+ + 2 Oxygen radical <-> Hydrogen peroxide + O2 in the cytoplasm. superoxide dismutase (EC 1.15.1.1), encoded by Mhun_2974.
- 16 ATP + 8 ferredoxin (reduced) 2[4Fe-4S] + 16 H2O + nitrogen <-> 16 ADP + 8 ferredoxin (oxidized) 2[4Fe-4S] + H2 + 6 H+ + 2 Ammonium + 16 Phosphate in the cytoplasm. nitrogenase (EC 1.18.6.1), encoded by Mhun_793.
- 6 ferredoxin (oxidized) 2[4Fe-4S] + 3 H2O + Hydrogen sulfide <-> 6 ferredoxin (reduced) 2[4Fe-4S] + 7 H+ + Sulfite in the cytoplasm. F420-dependent sulfite reductase, encoded by Mhun_783.

Genes: Mhun_155, Mhun_2321, Mhun_1242, Mhun_2446, Mhun_114, Mhun_113, Mhun_112, Mhun_2354, Mhun_2869, Mhun_2433, Mhun_394, Mhun_795, Mhun_2635, Mhun_1824, Mhun_1281, Mhun_2447, Mhun_793, Mhun_57, Mhun_889, Mhun_1935, Mhun_2474, Mhun_2526, Mhun_2974, Mhun_783